Pathway: Carbon metabolism - Lentzea guizhouensis
KEGG pathway led01200
Organism: Lentzea guizhouensis (Prokaryotes > Bacteria > Actinomycetota > Lentzea)
The steps and any description are KEGG's general ones. This genome's genes are matched to them by orthology.
Class: Pathway map

Carbon metabolism is the most basic aspect of life. This map presents an overall view of central carbon metabolism, where the number of carbons is shown for each compound denoted by a circle, excluding a cofactor (CoA, CoM, THF, or THMPT) that is replaced by an asterisk. The map contains carbon utilization pathways of glycolysis (map00010), pentose phosphate pathway (map00030), and citrate cycle (map00020), and six known carbon fixation pathways (map00710 and map00720) as well as some pathways of methane metabolism (map00680). The six carbon fixation pathways are: (1) reductive pentose phosphate cycle (Calvin cycle) in plants and cyanobacteria that perform oxygenic photosynthesis, (2) reductive citrate cycle in photosynthetic green sulfur bacteria and some chemolithoautotrophs, (3) 3-hydroxypropionate bi-cycle in photosynthetic green nonsulfur bacteria, two variants of 4-hydroxybutyrate pathways in Crenarchaeota called (4) hydroxypropionate-hydroxybutyrate cycle and (5) dicarboxylate-hydroxybutyrate cycle, and (6) reductive acetyl-CoA pathway in methanogenic bacteria.

## Citrate cycle (TCA cycle, Krebs cycle) (module M00009, complete in this genome)
1. Acetyl-CoA + Oxaloacetate <=> Citrate. Citrate + CoA <=> Acetyl-CoA + H2O + Oxaloacetate (R00351, EC 2.3.3.1). Catalysed by citrate synthase: BBK82_11235, BBK82_28555, BBK82_28560, BBK82_44525.
2. Citrate => Isocitrate. Citrate <=> cis-Aconitate + H2O (R01325, EC 4.2.1.3). Catalysed by aconitate hydratase: acnA (BBK82_45705). Then: Isocitrate <=> cis-Aconitate + H2O (R01900, EC 4.2.1.3). Catalysed by aconitate hydratase: acnA. Alternatively: Citrate <=> Isocitrate (R01324, EC 4.2.1.3). Catalysed by aconitate hydratase: acnA.
3. Isocitrate => 2-Oxoglutarate. Isocitrate + NADP+ <=> Oxalosuccinate + NADPH + H+ (R01899, EC 1.1.1.42). Catalysed by isocitrate dehydrogenase: BBK82_18410. Then: Oxalosuccinate <=> 2-Oxoglutarate + CO2 (R00268, EC 1.1.1.42). Catalysed by isocitrate dehydrogenase: BBK82_18410. Alternatively: Isocitrate + NADP+ <=> 2-Oxoglutarate + CO2 + NADPH + H+ (R00267, EC 1.1.1.42). Catalysed by isocitrate dehydrogenase: BBK82_18410.
4. 2-Oxoglutarate + Enzyme N6-(lipoyl)lysine => [Dihydrolipoyllysine-residue succinyltransferase] S-succinyldihydrolipoyllysine. 2-Oxoglutarate + Thiamin diphosphate <=> 3-Carboxy-1-hydroxypropyl-ThPP + CO2 (R00621, EC 1.2.4.2). Catalysed by multifunctional 2-oxoglutarate metabolism enzyme: kgd (BBK82_19675). Then: 3-Carboxy-1-hydroxypropyl-ThPP + Enzyme N6-(lipoyl)lysine <=> [Dihydrolipoyllysine-residue succinyltransferase] S-succinyldihydrolipoyllysine + Thiamin diphosphate (R03316, EC 1.2.4.2). Catalysed by multifunctional 2-oxoglutarate metabolism enzyme: kgd. Alternatively: 2-Oxoglutarate + Enzyme N6-(lipoyl)lysine <=> [Dihydrolipoyllysine-residue succinyltransferase] S-succinyldihydrolipoyllysine + CO2 (R01700, EC 1.2.4.2). Catalysed by multifunctional 2-oxoglutarate metabolism enzyme: kgd.
5. [Dihydrolipoyllysine-residue succinyltransferase] S-succinyldihydrolipoyllysine => Succinyl-CoA + Enzyme N6-(dihydrolipoyl)lysine. Succinyl-CoA + Enzyme N6-(dihydrolipoyl)lysine <=> CoA + [Dihydrolipoyllysine-residue succinyltransferase] S-succinyldihydrolipoyllysine (R02570, EC 2.3.1.61). Catalysed by multifunctional 2-oxoglutarate metabolism enzyme: kgd.
6. Enzyme N6-(dihydrolipoyl)lysine => Enzyme N6-(lipoyl)lysine. Enzyme N6-(dihydrolipoyl)lysine + NAD+ <=> Enzyme N6-(lipoyl)lysine + NADH + H+ (R07618, EC 1.8.1.4). Catalysed by dihydrolipoyl dehydrogenase: BBK82_02395, BBK82_20590.
- Alternative to steps 4-5: 2-Oxoglutarate <=> Succinyl-CoA. 2 Reduced ferredoxin + Succinyl-CoA + CO2 + 2 H+ <=> 2 Oxidized ferredoxin + 2-Oxoglutarate + CoA (R01197, EC 1.2.7.11, 1.2.7.3). Catalysed by 2-oxoglutarate/2-oxoacid ferredoxin oxidoreductase subunit alpha: BBK82_17215; 2-oxoglutarate/2-oxoacid ferredoxin oxidoreductase subunit beta: BBK82_17210.
7. Succinyl-CoA <=> Succinate. ATP + Succinate + CoA <=> ADP + Orthophosphate + Succinyl-CoA (R00405, EC 6.2.1.5). Catalysed by succinyl-CoA synthetase alpha subunit: BBK82_18155, BBK82_32320; succinyl-CoA synthetase beta subunit: BBK82_18150, BBK82_32325.
8. Succinate <=> Fumarate. Quinone + Succinate <=> Hydroquinone + Fumarate (R02164, EC 1.3.5.1). Catalysed by succinate dehydrogenase flavoprotein subunit: BBK82_00160, BBK82_01925, BBK82_18520; succinate dehydrogenase iron-sulfur subunit: BBK82_01920, BBK82_18515; succinate dehydrogenase cytochrome b subunit: BBK82_18530; succinate dehydrogenase membrane anchor subunit: BBK82_18525.
9. Fumarate <=> (S)-Malate. (S)-Malate <=> Fumarate + H2O (R01082, EC 4.2.1.2). Catalysed by fumarate hydratase, class I: BBK82_01490; fumarate hydratase, class II: aspA (BBK82_09915).
10. (S)-Malate <=> Oxaloacetate. (S)-Malate + NAD+ <=> Oxaloacetate + NADH + H+ (R00342, EC 1.1.1.37). Catalysed by malate dehydrogenase: BBK82_18295.

## Glycolysis, core module involving three-carbon compounds (module M00002, complete in this genome)
1. Glycerone phosphate <=> D-Glyceraldehyde 3-phosphate. D-Glyceraldehyde 3-phosphate <=> Glycerone phosphate (R01015, EC 5.3.1.1). Catalysed by triosephosphate isomerase (TIM): BBK82_27410.
2. D-Glyceraldehyde 3-phosphate <=> 3-Phospho-D-glyceroyl phosphate. D-Glyceraldehyde 3-phosphate + Orthophosphate + NAD+ <=> 3-Phospho-D-glyceroyl phosphate + NADH + H+ (R01061, EC 1.2.1.12). Catalysed by glyceraldehyde 3-phosphate dehydrogenase (phosphorylating): BBK82_27400.
3. 3-Phospho-D-glyceroyl phosphate <=> 3-Phospho-D-glycerate. ATP + 3-Phospho-D-glycerate <=> ADP + 3-Phospho-D-glyceroyl phosphate (R01512, EC 2.7.2.3). Catalysed by phosphoglycerate kinase: BBK82_27405.
4. 3-Phospho-D-glycerate <=> 2-Phospho-D-glycerate. 2-Phospho-D-glycerate <=> 3-Phospho-D-glycerate (R01518, EC 5.4.2.11). Catalysed by 2,3-bisphosphoglycerate-dependent phosphoglycerate mutase: BBK82_16740, BBK82_17495.
5. 2-Phospho-D-glycerate <=> Phosphoenolpyruvate. 2-Phospho-D-glycerate <=> Phosphoenolpyruvate + H2O (R00658, EC 4.2.1.11). Catalysed by enolase 1/2/3: BBK82_10305, BBK82_35320.
6. Phosphoenolpyruvate => Pyruvate. ATP + Pyruvate <=> ADP + Phosphoenolpyruvate (R00200, EC 2.7.1.40). Catalysed by pyruvate kinase: BBK82_23455.

## Pentose phosphate pathway, oxidative phase, glucose-6P => ribulose-5P (module M00006, complete in this genome)
1. beta-D-Glucose 6-phosphate => D-Glucono-1,5-lactone 6-phosphate. beta-D-Glucose 6-phosphate + NADP+ <=> D-Glucono-1,5-lactone 6-phosphate + NADPH + H+ (R02736, EC 1.1.1.363, 1.1.1.49). Catalysed by glucose-6-phosphate 1-dehydrogenase: BBK82_27495. Alternatively: beta-D-Glucose 6-phosphate + NAD+ <=> D-Glucono-1,5-lactone 6-phosphate + NADH + H+ (R10907, EC 1.1.1.363). Catalysed by glucose-6-phosphate 1-dehydrogenase: BBK82_27495.
2. D-Glucono-1,5-lactone 6-phosphate => 6-Phospho-D-gluconate. D-Glucono-1,5-lactone 6-phosphate + H2O <=> 6-Phospho-D-gluconate (R02035, EC 3.1.1.31). Catalysed by 6-phosphogluconolactonase: BBK82_00835.
3. 6-Phospho-D-gluconate => D-Ribulose 5-phosphate. 6-Phospho-D-gluconate + NADP+ <=> D-Ribulose 5-phosphate + CO2 + NADPH + H+ (R01528, EC 1.1.1.44). Catalysed by 6-phosphogluconate dehydrogenase: BBK82_14505, BBK82_23485. Alternatively: 6-Phospho-D-gluconate + NAD+ <=> D-Ribulose 5-phosphate + CO2 + NADH + H+ (R10221, EC 1.1.1.343). Catalysed by 6-phosphogluconate dehydrogenase: BBK82_14505, BBK82_23485.

## Pentose phosphate pathway, non-oxidative phase, fructose-6P => ribose-5P (module M00007, complete in this genome)
1. D-Fructose 6-phosphate + D-Glyceraldehyde 3-phosphate <=> D-Erythrose 4-phosphate + D-Xylulose 5-phosphate (R01067, EC 2.2.1.1). Catalysed by transketolase: BBK82_23265, BBK82_23270, BBK82_27510, BBK82_33535, BBK82_33540.
2. D-Erythrose 4-phosphate + D-Fructose 6-phosphate <=> Sedoheptulose 7-phosphate + D-Glyceraldehyde 3-phosphate. Sedoheptulose 7-phosphate + D-Glyceraldehyde 3-phosphate <=> D-Erythrose 4-phosphate + D-Fructose 6-phosphate (R08575, EC 2.2.1.2). Catalysed by transaldolase: BBK82_03970, BBK82_27505.
3. Sedoheptulose 7-phosphate + D-Glyceraldehyde 3-phosphate <=> D-Ribose 5-phosphate + D-Xylulose 5-phosphate (R01641, EC 2.2.1.1). Catalysed by transketolase: BBK82_23265, BBK82_23270, BBK82_27510, BBK82_33535, BBK82_33540.
4. D-Xylulose 5-phosphate <=> D-Ribulose 5-phosphate. D-Ribulose 5-phosphate <=> D-Xylulose 5-phosphate (R01529, EC 5.1.3.1). Catalysed by ribulose-phosphate 3-epimerase: BBK82_45750.
5. D-Ribulose 5-phosphate <=> D-Ribose 5-phosphate. D-Ribose 5-phosphate <=> D-Ribulose 5-phosphate (R01056, EC 5.3.1.6). Catalysed by ribose 5-phosphate isomerase B: BBK82_04765.

## Entner-Doudoroff pathway, glucose-6P => glyceraldehyde-3P + pyruvate (module M00008, complete in this genome)
1. beta-D-Glucose 6-phosphate => D-Glucono-1,5-lactone 6-phosphate. Reaction R02736 (BBK82_27495), as in step 1 of module M00006.
2. D-Glucono-1,5-lactone 6-phosphate => 6-Phospho-D-gluconate. Reaction R02035 (BBK82_00835), as in step 2 of module M00006.
3. 6-Phospho-D-gluconate => 2-Dehydro-3-deoxy-6-phospho-D-gluconate. 6-Phospho-D-gluconate <=> 2-Dehydro-3-deoxy-6-phospho-D-gluconate + H2O (R02036, EC 4.2.1.12). Catalysed by phosphogluconate dehydratase: BBK82_01940.
4. 2-Dehydro-3-deoxy-6-phospho-D-gluconate <=> D-Glyceraldehyde 3-phosphate + Pyruvate (R05605, EC 4.1.2.14). Catalysed by 2-dehydro-3-deoxyphosphogluconate aldolase / (4S)-4-hydroxy-2-oxoglutarate aldolase: BBK82_01945, BBK82_43280.

## Glycine cleavage system (module M00621, complete in this genome)
1. Glycine + Lipoylprotein <=> [Protein]-S8-aminomethyldihydrolipoyllysine + CO2 (R03425, EC 1.4.4.2). Catalysed by glycine cleavage system P protein (glycine dehydrogenase): BBK82_25465.
2. [Protein]-S8-aminomethyldihydrolipoyllysine + Tetrahydrofolate <=> Dihydrolipoylprotein + 5,10-Methylenetetrahydrofolate + Ammonia (R04125, EC 2.1.2.10). Catalysed by glycine cleavage system T protein (aminomethyltransferase): BBK82_23640.
3. Dihydrolipoylprotein => Lipoylprotein. Dihydrolipoylprotein + NAD+ <=> Lipoylprotein + NADH + H+ (R03815, EC 1.8.1.4). Catalysed by dihydrolipoyl dehydrogenase: BBK82_02395, BBK82_20590.
4. From the substrate of step 2: Glycine + Tetrahydrofolate => Ammonia + 5,10-Methylenetetrahydrofolate. Glycine + Tetrahydrofolate + NAD+ <=> 5,10-Methylenetetrahydrofolate + Ammonia + CO2 + NADH + H+ (R01221, EC 1.4.1.27). Catalysed by glycine cleavage system P protein (glycine dehydrogenase): BBK82_25465; dihydrolipoyl dehydrogenase: BBK82_02395, BBK82_20590; glycine cleavage system T protein (aminomethyltransferase): BBK82_23640; glycine cleavage system H protein: BBK82_19730, BBK82_25435.

## Serine biosynthesis, glycerate-3P => serine (module M00020, complete in this genome)
1. 3-Phospho-D-glycerate => 3-Phosphonooxypyruvate. 3-Phospho-D-glycerate + NAD+ <=> 3-Phosphonooxypyruvate + NADH + H+ (R01513, EC 1.1.1.95). Catalysed by D-3-phosphoglycerate dehydrogenase / 2-oxoglutarate reductase: BBK82_21450.
2. 3-Phosphonooxypyruvate => O-Phospho-L-serine. O-Phospho-L-serine + 2-Oxoglutarate <=> 3-Phosphonooxypyruvate + L-Glutamate (R04173, EC 2.6.1.52). Catalysed by phosphoserine aminotransferase: BBK82_11350.
3. O-Phospho-L-serine => L-Serine. O-Phospho-L-serine + H2O <=> L-Serine + Orthophosphate (R00582, EC 3.1.3.3). Catalysed by phosphoserine phosphatase: BBK82_06250.

## Propanoyl-CoA metabolism, propanoyl-CoA => succinyl-CoA (module M00741, complete in this genome)
1. Propanoyl-CoA => (S)-Methylmalonyl-CoA. ATP + Propanoyl-CoA + HCO3- <=> ADP + Orthophosphate + (S)-Methylmalonyl-CoA (R01859, EC 6.4.1.3). Catalysed by acetyl-CoA/propionyl-CoA/long-chain acyl-CoA carboxylase, biotin carboxylase, biotin carboxyl carrier protein: BBK82_18895; propionyl-CoA/long-chain acyl-CoA carboxylase carboxyl transferase subunit: BBK82_18935; acyl-CoA carboxylase epsilon subunit: BBK82_18930.
2. (S)-Methylmalonyl-CoA => (R)-Methylmalonyl-CoA. (R)-Methylmalonyl-CoA <=> (S)-Methylmalonyl-CoA (R02765, EC 5.1.99.1). Catalysed by methylmalonyl-CoA/ethylmalonyl-CoA epimerase: BBK82_20910.
3. (R)-Methylmalonyl-CoA <=> Succinyl-CoA (R00833, EC 5.4.99.2). Catalysed by methylmalonyl-CoA mutase: BBK82_18780, BBK82_18785.

## Reductive pentose phosphate cycle (Calvin cycle) (module M00165, partly present)
1. CO2 + D-Ribulose 1,5-bisphosphate => 3-Phospho-D-glycerate. Reaction R00024. No gene is listed for this step.
2. 3-Phospho-D-glycerate <=> 3-Phospho-D-glyceroyl phosphate. Reaction R01512 (BBK82_27405), as in step 3 of module M00002.
3. 3-Phospho-D-glyceroyl phosphate <=> D-Glyceraldehyde 3-phosphate. Reaction R01061 (BBK82_27400), as in step 2 of module M00002.
4. D-Glyceraldehyde 3-phosphate <=> Glycerone phosphate. Reaction R01015 (BBK82_27410), as in step 1 of module M00002.
5. D-Glyceraldehyde 3-phosphate + Glycerone phosphate <=> D-Fructose 1,6-bisphosphate. D-Fructose 1,6-bisphosphate <=> Glycerone phosphate + D-Glyceraldehyde 3-phosphate (R01068, EC 4.1.2.13). Catalysed by fructose-bisphosphate aldolase, class II: BBK82_15660, BBK82_43100.
6. D-Fructose 1,6-bisphosphate => D-Fructose 6-phosphate. D-Fructose 1,6-bisphosphate + H2O <=> D-Fructose 6-phosphate + Orthophosphate (R00762, EC 3.1.3.11). Catalysed by fructose-1,6-bisphosphatase II: BBK82_09875.
7. D-Fructose 6-phosphate + D-Glyceraldehyde 3-phosphate <=> D-Erythrose 4-phosphate + D-Xylulose 5-phosphate. Reaction R01067 (BBK82_23265, BBK82_23270, BBK82_27510, BBK82_33535, BBK82_33540), as in step 1 of module M00007.
8. D-Erythrose 4-phosphate + Glycerone phosphate => Sedoheptulose 1,7-bisphosphate. Sedoheptulose 1,7-bisphosphate <=> Glycerone phosphate + D-Erythrose 4-phosphate (R01829, EC 4.1.2.13). Catalysed by fructose-bisphosphate aldolase, class II: BBK82_15660, BBK82_43100.
9. From the product of step 7: D-Erythrose 4-phosphate + D-Fructose 6-phosphate <=> Sedoheptulose 7-phosphate + D-Glyceraldehyde 3-phosphate. Reaction R08575 (BBK82_03970, BBK82_27505), as in step 2 of module M00007.
10. From the product of step 8: Sedoheptulose 1,7-bisphosphate => Sedoheptulose 7-phosphate. Reaction R01845. No gene is listed for this step.
11. Sedoheptulose 7-phosphate + D-Glyceraldehyde 3-phosphate <=> D-Ribose 5-phosphate + D-Xylulose 5-phosphate. Reaction R01641 (BBK82_23265, BBK82_23270, BBK82_27510, BBK82_33535, BBK82_33540), as in step 3 of module M00007.
12. D-Ribose 5-phosphate <=> D-Ribulose 5-phosphate. Reaction R01056 (BBK82_04765), as in step 5 of module M00007.
13. From the product of step 11: D-Xylulose 5-phosphate <=> D-Ribulose 5-phosphate. Reaction R01529 (BBK82_45750), as in step 4 of module M00007.
14. D-Ribulose 5-phosphate => D-Ribulose 1,5-bisphosphate. Reaction R01523. No gene is listed for this step.

## Glycolysis (Embden-Meyerhof pathway), glucose => pyruvate (module M00001, partly present)
1. alpha-D-Glucose => alpha-D-Glucose 6-phosphate. ATP + alpha-D-Glucose <=> ADP + alpha-D-Glucose 6-phosphate (R01786, EC 2.7.1.2). Catalysed by glucokinase: BBK82_15625, BBK82_37215. Alternatively: Polyphosphate + alpha-D-Glucose <=> Polyphosphate + alpha-D-Glucose 6-phosphate (R02189, EC 2.7.1.63). Catalysed by polyphosphate glucokinase: BBK82_01390.
2. alpha-D-Glucose 6-phosphate <=> D-Fructose 6-phosphate. Reaction R13199. No gene is listed for this step.
3. D-Fructose 6-phosphate => D-Fructose 1,6-bisphosphate. ATP + D-Fructose 6-phosphate <=> ADP + D-Fructose 1,6-bisphosphate (R00756, EC 2.7.1.11). Catalysed by ATP-dependent phosphofructokinase / diphosphate-dependent phosphofructokinase: BBK82_02140.
4. D-Fructose 1,6-bisphosphate <=> Glycerone phosphate + D-Glyceraldehyde 3-phosphate. Reaction R01068 (BBK82_15660, BBK82_43100), as in step 5 of module M00165.
5. Glycerone phosphate <=> D-Glyceraldehyde 3-phosphate. Reaction R01015 (BBK82_27410), as in step 1 of module M00002.
6. D-Glyceraldehyde 3-phosphate <=> 3-Phospho-D-glyceroyl phosphate. Reaction R01061 (BBK82_27400), as in step 2 of module M00002.
7. 3-Phospho-D-glyceroyl phosphate <=> 3-Phospho-D-glycerate. Reaction R01512 (BBK82_27405), as in step 3 of module M00002.
8. 3-Phospho-D-glycerate <=> 2-Phospho-D-glycerate. Reaction R01518 (BBK82_16740, BBK82_17495), as in step 4 of module M00002.
9. 2-Phospho-D-glycerate <=> Phosphoenolpyruvate. Reaction R00658 (BBK82_10305, BBK82_35320), as in step 5 of module M00002.
10. Phosphoenolpyruvate => Pyruvate. Reaction R00200 (BBK82_23455), as in step 6 of module M00002.

## Reductive citrate cycle (Arnon-Buchanan cycle) (module M00173, partly present)
1. Acetyl-CoA <=> Pyruvate. 2 Reduced ferredoxin + Acetyl-CoA + CO2 + 2 H+ <=> 2 Oxidized ferredoxin + Pyruvate + CoA (R01196, EC 1.2.7.11). Catalysed by 2-oxoglutarate/2-oxoacid ferredoxin oxidoreductase subunit alpha: BBK82_17215; 2-oxoglutarate/2-oxoacid ferredoxin oxidoreductase subunit beta: BBK82_17210.
2. Pyruvate => Phosphoenolpyruvate. ATP + Pyruvate + Orthophosphate <=> AMP + Phosphoenolpyruvate + Diphosphate (R00206, EC 2.7.9.1). Catalysed by pyruvate, orthophosphate dikinase: BBK82_34105.
3. Phosphoenolpyruvate => Oxaloacetate. Reaction R00345. No gene is listed for this step.
- Alternative to steps 2-3: Pyruvate => Oxaloacetate. ATP + Pyruvate + HCO3- <=> ADP + Orthophosphate + Oxaloacetate (R00344, EC 6.4.1.1). Catalysed by pyruvate carboxylase: BBK82_21675.
4. Oxaloacetate <=> (S)-Malate. Reaction R00342 (BBK82_18295), as in step 10 of module M00009.
5. (S)-Malate <=> Fumarate. Reaction R01082 (BBK82_01490, aspA), as in step 9 of module M00009.
6. Fumarate <=> Succinate. Reaction R02164 (BBK82_00160, BBK82_01925, BBK82_18520, BBK82_01920, BBK82_18515, BBK82_18530, BBK82_18525), as in step 8 of module M00009.
7. Succinate <=> Succinyl-CoA. Reaction R00405 (BBK82_18155, BBK82_32320, BBK82_18150, BBK82_32325), as in step 7 of module M00009.
8. Succinyl-CoA <=> 2-Oxoglutarate. Reaction R01197 (BBK82_17215, BBK82_17210), as in the alternative to steps 4-5 of module M00009.
9. 2-Oxoglutarate <=> Isocitrate. Reaction R00267 (BBK82_18410), as in step 3 of module M00009.
10. Isocitrate => cis-Aconitate. Reaction R01900 (acnA), as in step 2 of module M00009.
11. cis-Aconitate => Citrate. Reaction R01325 (acnA), as in step 2 of module M00009.
12. Citrate => (3S)-Citryl-CoA. Reaction R01322. No gene is listed for this step.
13. (3S)-Citryl-CoA => Oxaloacetate + Acetyl-CoA. Reaction R00354. No gene is listed for this step.

## Further reactions
- Acetyl-CoA => Malonyl-CoA. ATP + Acetyl-CoA + HCO3- <=> ADP + Orthophosphate + Malonyl-CoA (R00742, EC 6.4.1.2). Catalysed by acetyl-CoA carboxylase, biotin carboxylase subunit: BBK82_30610; acetyl-CoA carboxylase biotin carboxyl carrier protein: BBK82_30605; acetyl-CoA/propionyl-CoA/long-chain acyl-CoA carboxylase, biotin carboxylase, biotin carboxyl carrier protein: BBK82_18895.
- 3-Hydroxypropionyl-CoA => Propenoyl-CoA. 3-Hydroxypropionyl-CoA <=> Propenoyl-CoA + H2O (R03045, EC 4.2.1.17). Catalysed by 3-hydroxyacyl-CoA dehydrogenase / enoyl-CoA hydratase / 3-hydroxybutyryl-CoA epimerase: BBK82_23595.
- 3-Methylfumaryl-CoA => (3S)-Citramalyl-CoA. 3-Methylfumaryl-CoA + H2O <=> (3S)-Citramalyl-CoA (R09282, EC 4.2.1.153). Catalysed by 3-methylfumaryl-CoA hydratase: BBK82_38645.
- Crotonoyl-CoA <=> (S)-3-Hydroxybutanoyl-CoA. (S)-3-Hydroxybutanoyl-CoA <=> Crotonoyl-CoA + H2O (R03026, EC 4.2.1.17). Catalysed by 3-hydroxyacyl-CoA dehydrogenase / enoyl-CoA hydratase / 3-hydroxybutyryl-CoA epimerase: BBK82_23595.
- (S)-3-Hydroxybutanoyl-CoA <=> Acetoacetyl-CoA. (S)-3-Hydroxybutanoyl-CoA + NAD+ <=> Acetoacetyl-CoA + NADH + H+ (R01975, EC 1.1.1.35). Catalysed by 3-hydroxyacyl-CoA dehydrogenase / enoyl-CoA hydratase / 3-hydroxybutyryl-CoA epimerase: BBK82_23595.
- Acetoacetyl-CoA <=> Acetyl-CoA. 2 Acetyl-CoA <=> CoA + Acetoacetyl-CoA (R00238, EC 2.3.1.9). Catalysed by acetyl-CoA C-acetyltransferase: BBK82_00715, BBK82_10075, BBK82_15230, BBK82_20915, BBK82_23600, BBK82_34145, BBK82_38785, BBK82_38810, BBK82_38855, BBK82_41805.
- (2S)-Ethylmalonyl-CoA <=> (2R)-Ethylmalonyl-CoA (R09979, EC 5.1.99.1). Catalysed by methylmalonyl-CoA/ethylmalonyl-CoA epimerase: BBK82_20910.
- (2R)-Ethylmalonyl-CoA <=> (2S)-Methylsuccinyl-CoA (R09292, EC 5.4.99.63). Catalysed by ethylmalonyl-CoA mutase: BBK82_20750.
- Hydrogen peroxide => Oxygen. 2 Hydrogen peroxide <=> Oxygen + 2 H2O (R00009, EC 1.11.1.6). Catalysed by catalase: BBK82_33735, BBK82_37520.
- Glycine => L-Serine. 5,10-Methylenetetrahydrofolate + Glycine + H2O <=> Tetrahydrofolate + L-Serine (R00945, EC 2.1.2.1). Catalysed by glycine hydroxymethyltransferase: glyA (BBK82_15475), BBK82_23645.
- (S)-Malate <=> Pyruvate. (S)-Malate + NAD+ <=> Pyruvate + CO2 + NADH + H+ (R00214, EC 1.1.1.38). Catalysed by malate dehydrogenase (oxaloacetate-decarboxylating): BBK82_11630, BBK82_19560.
- Acetate => Acetyl-CoA. ATP + Acetate + CoA <=> AMP + Diphosphate + Acetyl-CoA (R00235, EC 6.2.1.1). Catalysed by acetyl-CoA synthetase: BBK82_12855, BBK82_28690.
- 10-Formyltetrahydrofolate => 5,10-Methenyltetrahydrofolate. 5,10-Methenyltetrahydrofolate + H2O <=> 10-Formyltetrahydrofolate + H+ (R01655, EC 3.5.4.9). Catalysed by methylenetetrahydrofolate dehydrogenase (NADP+) / methenyltetrahydrofolate cyclohydrolase: BBK82_01750, BBK82_18265.
- 5,10-Methenyltetrahydrofolate => 5,10-Methylenetetrahydrofolate. 5,10-Methylenetetrahydrofolate + NADP+ <=> 5,10-Methenyltetrahydrofolate + NADPH (R01220, EC 1.5.1.5). Catalysed by methylenetetrahydrofolate dehydrogenase (NADP+) / methenyltetrahydrofolate cyclohydrolase: BBK82_01750, BBK82_18265.
- 5,10-Methylenetetrahydrofolate => 5-Methyltetrahydrofolate. 5-Methyltetrahydrofolate + NAD+ <=> 5,10-Methylenetetrahydrofolate + NADH + H+ (R07168, EC 1.5.1.54). Catalysed by methylenetetrahydrofolate reductase (NADH): BBK82_02095.
- 3-Oxopropanoate => Acetyl-CoA. 3-Oxopropanoate + CoA + NAD+ <=> Acetyl-CoA + CO2 + NADH + H+ (R00705, EC 1.2.1.18, 1.2.1.27). Catalysed by malonate-semialdehyde dehydrogenase (acetylating) / methylmalonate-semialdehyde dehydrogenase: BBK82_16055, BBK82_27145.
- 3-Oxopropanoate => Acetyl-CoA. 3-Oxopropanoate + CoA + NADP+ <=> Acetyl-CoA + CO2 + NADPH + H+ (R00706, EC 1.2.1.18). Catalysed by malonate-semialdehyde dehydrogenase (acetylating) / methylmalonate-semialdehyde dehydrogenase: BBK82_16055, BBK82_27145.
- 2-Dehydro-3-deoxy-D-gluconate => 2-Dehydro-3-deoxy-6-phospho-D-gluconate. ATP + 2-Dehydro-3-deoxy-D-gluconate <=> ADP + 2-Dehydro-3-deoxy-6-phospho-D-gluconate (R01541, EC 2.7.1.45). Catalysed by 2-dehydro-3-deoxygluconokinase: BBK82_24475.
- O-Acetyl-L-serine + Hydrogen sulfide => L-Cysteine. O-Acetyl-L-serine + Hydrogen sulfide <=> L-Cysteine + Acetate (R00897, EC 2.5.1.47). Catalysed by cysteine synthase: BBK82_16960, BBK82_30485, BBK82_39885.
- D-Ribose 5-phosphate <=> 5-Phospho-alpha-D-ribose 1-diphosphate. ATP + D-Ribose 5-phosphate <=> AMP + 5-Phospho-alpha-D-ribose 1-diphosphate (R01049, EC 2.7.6.1). Catalysed by ribose-phosphate pyrophosphokinase: BBK82_10420, BBK82_18390.
- 2-Oxoglutarate <=> L-Glutamate. L-Glutamate + NADP+ + H2O <=> 2-Oxoglutarate + Ammonia + NADPH + H+ (R00248, EC 1.4.1.3). Catalysed by glutamate dehydrogenase (NAD(P)+): BBK82_23815, BBK82_41070.
- (Z)-But-2-ene-1,2,3-tricarboxylate <=> (2S,3R)-3-Hydroxybutane-1,2,3-tricarboxylate. (2S,3R)-3-Hydroxybutane-1,2,3-tricarboxylate <=> (Z)-But-2-ene-1,2,3-tricarboxylate + H2O (R04425, EC 4.2.1.99). Catalysed by aconitate hydratase A / 2-methylisocitrate dehydratase: acnA.
- (S)-Malate <=> Acetyl-CoA + Glyoxylate. (S)-Malate + CoA <=> Acetyl-CoA + H2O + Glyoxylate (R00472, EC 2.3.3.9). Catalysed by malate synthase: BBK82_21875.
- Pyruvate => Acetyl-CoA. Pyruvate + CoA + NAD+ <=> Acetyl-CoA + CO2 + NADH + H+ (R00209, EC 1.2.1.104). Catalysed by pyruvate dehydrogenase E1 component: BBK82_02720; dihydrolipoyl dehydrogenase: BBK82_02395, BBK82_20590.
- Crotonoyl-CoA => Butanoyl-CoA. Butanoyl-CoA + NADP+ <=> Crotonoyl-CoA + NADPH + H+ (R09738, EC 1.3.1.86). Catalysed by crotonyl-CoA reductase: BBK82_20900.
- (S)-3-Hydroxybutanoyl-CoA <=> Acetoacetyl-CoA. (S)-3-Hydroxybutanoyl-CoA + NADP+ <=> Acetoacetyl-CoA + NADPH + H+ (R01976, EC 1.1.1.157). Catalysed by 3-hydroxybutyryl-CoA dehydrogenase: BBK82_10960, BBK82_20890, BBK82_26980, BBK82_35570, BBK82_41855, BBK82_47015, BBK82_47020.
- 2-Oxoglutarate => Succinyl-CoA. 2-Oxoglutarate + CoA + NAD+ <=> Succinyl-CoA + CO2 + NADH + H+ (R08549, EC 1.2.1.105). Catalysed by dihydrolipoyl dehydrogenase: BBK82_02395, BBK82_20590; multifunctional 2-oxoglutarate metabolism enzyme: kgd.
- L-Serine => Ammonia + Pyruvate. L-Serine <=> Pyruvate + Ammonia (R00220, EC 4.3.1.17, 4.3.1.19). Catalysed by L-serine dehydratase: BBK82_19735; threonine dehydratase: BBK82_12015, BBK82_21275, BBK82_33405, BBK82_46820.
- Formate => CO2. Formate + NAD+ <=> H+ + CO2 + NADH (R00519, EC 1.17.1.9). Catalysed by formate dehydrogenase: BBK82_32380.
- D-Gluconic acid => 6-Phospho-D-gluconate. ATP + D-Gluconic acid <=> ADP + 6-Phospho-D-gluconate (R01737, EC 2.7.1.12). Catalysed by gluconokinase: BBK82_13200.
- Formaldehyde => Formate. S-(Hydroxymethyl)glutathione + NAD+ <=> S-Formylglutathione + NADH + H+ (R06983, EC 1.1.1.284). Catalysed by S-(hydroxymethyl)glutathione dehydrogenase / alcohol dehydrogenase: BBK82_38715.
- Formaldehyde => 5,10-Methylenetetrahydromethanopterin. 5,6,7,8-Tetrahydromethanopterin + Formaldehyde <=> 5,10-Methylenetetrahydromethanopterin + H2O (R08058, EC 4.2.1.147). Catalysed by 5,6,7,8-tetrahydromethanopterin hydro-lyase: BBK82_32490.
- D-Glucono-1,5-lactone => D-Gluconic acid. D-Glucono-1,5-lactone + H2O <=> D-Gluconic acid (R01519, EC 3.1.1.17). Catalysed by gluconolactonase: BBK82_06640.

## Other genes on the map
- BBK82_45050: theronine dehydrogenase [K22969; EC 1.1.1.47]

## Modules complete in this genome
- Serine biosynthesis, glycerate-3P => serine (M00020)
- Citrate cycle, first carbon oxidation, oxaloacetate => 2-oxoglutarate (M00010)
- Citrate cycle, second carbon oxidation, 2-oxoglutarate => oxaloacetate (M00011)
- Glycolysis, core module involving three-carbon compounds (M00002)
- PRPP biosynthesis, ribose-5P => PRPP (M00005)
- Pentose phosphate pathway, oxidative phase, glucose-6P => ribulose-5P (M00006)
- Pentose phosphate pathway, non-oxidative phase, fructose-6P => ribose-5P (M00007)
- Entner-Doudoroff pathway, glucose-6P => glyceraldehyde-3P + pyruvate (M00008)
- Citrate cycle (TCA cycle, Krebs cycle) (M00009)
- Propanoyl-CoA metabolism, propanoyl-CoA => succinyl-CoA (M00741)
- Glycine cleavage system (M00621)
